One subsystem of AGORA2 Escherichia coli KTE5, a genome-scale metabolic model of Escherichia coli KTE5, version 2.01: 5 reactions and 8 genes.

- ATP + proton + Propionate => Propinol adenylate + Diphosphate in the cytosol. Propanoate:CoA ligase (AMP-forming) irreversible, encoded by WCE_RS03325 or WP_001514395.1.
- Propinol adenylate + Coenzyme A <=> AMP + proton + Propanoyl-CoA in the cytosol. Propinol Adenylate:Coa Ligase (AMP-Forming) Ec:6.2.1.17 Ec:6.2.1.1, encoded by WCE_RS03325 or WP_001514395.1. MetaNetX MNXR5630.
- ATP + D-glycerate => 3-Phospho-D-glycerate + ADP + proton in the cytosol. ATP:(R)-Glycerate 3-Phosphotransferase Ec:2.7.1.31, encoded by (WP_001331490.1 or WCE_RS23280) or (WCE_RS12325 or WP_001296097.1 or WCE_RS16905). MetaNetX MNXR2756.
- Isocitrate + Nicotinamide adenine dinucleotide phosphate <=> oxalatosuccinate(3-) + proton + Nicotinamide adenine dinucleotide phosphate - reduced in the cytosol. Isocitrate:NADP+ Oxidoreductase (Decarboxylating) Ec:1.1.1.42, encoded by WCE_RS20320. KEGG R01899; MetaNetX MNXR105340.
- oxalatosuccinate(3-) + proton => 2-Oxoglutarate + Carbon dioxide in the cytosol. Oxalosuccinate:NADP+ Oxidoreductase (Decarboxylating) Ec:1.1.1.42, encoded by WCE_RS20320. KEGG R00268; MetaNetX MNXR105305.

Subsystem: Unassigned